One subsystem of 76857.9 (emmamglass/PATHGENN), a genome-scale metabolic model of Fusobacterium polymorphum: 4 reactions and 5 genes.
The model file names no subsystems; reactions are grouped by the subsystem or pathway that their identifiers have in BiGG, VMH, KEGG or MetaCyc, so a group may be only a fragment of its pathway.
Gene identifiers with a prefix, such as fnt:HMPREF0405_00267, appear to be sequence matches in KEGG and can belong to other species.

- UDP-MurNAc + ATP + L-Alanine -> UDP-N-acetylmuramoyl-L-alanine + ADP + Phosphate + H+ in the cytosol. UDP-N-acetylmuramate:L-alanine ligase (ADP-forming) (EC 6.3.2.8), encoded by fnt:HMPREF0405_00267.
- UDP-N-acetylmuramoyl-L-alanine + ATP + D-Glutamate -> UDP-N-acetylmuramoyl-L-alanyl-D-glutamate + ADP + Phosphate + H+ in the cytosol. UDP-N-acetylmuramoyl-L-alanine:D-glutamate ligase(ADP-forming) (EC 6.3.2.9), encoded by fhw:RN87_04495.
- L-Glutamate <-> D-Glutamate in the cytosol. Glutamate Racemase (EC 5.1.1.3), encoded by fhw:RN87_05225 or fnc:HMPREF0946_00607.
- D-Glutamine + H2O -> NH3 + D-Glutamate in the cytosol. D-Glutamine amidohydrolase (EC 3.5.1.2, 3.5.1.35, 3.5.1.38), encoded by fhw:RN87_04710.

Subsystem: D-Glutamine and D-glutamate metabolism